Glycolysis / Gluconeogenesis in an organism or community that the file does not name
Subsystem of SRR9220185.asm1 (Gibbons-Lab/2021_microbiome_course_data), a genome-scale metabolic model of an organism or community that the file does not name. It holds 26 reactions and 41 genes.
The model file names no subsystems; reactions are grouped by the subsystem or pathway that their identifiers have in BiGG, VMH, KEGG or MetaCyc, so a group may be only a fragment of its pathway.

reaction | equation | compartment | EC | gene rule | PMID
6-phospho-beta-glucosidase | H2O + Salicin 6-phosphate <-> 2-(Hydroxymethyl)phenol + D-Glucose 6-phosphate | cytosol | 3.2.1.86 | k141_9_15 | -
Glucose-6-phosphate phosphatase | D-Glucose 6-phosphate + H2O -> D-Glucose + Phosphate | cytosol | 3.1.3.58, 3.1.3.9 | k141_12_47 or k141_168_78 | -
Aldose 1-epimerase (glucose) | D-Glucose (glc__bD_c) <-> D-Glucose (glc__D_c) | cytosol | - | k141_185_7 | -
GalMr_2 | Alpha D-glucose <-> D-Glucose | cytosol | - | k141_95_42 | -
Hexokinase (D-glucose:ATP) | ATP + D-Glucose -> ADP + D-Glucose 6-phosphate + H+ | cytosol | 2.7.1.1, 2.7.1.2 | k141_176_6 or k141_65_2 | -
Glucose-6-phosphate isomerase | D-Glucose 6-phosphate <-> D-Fructose 6-phosphate | cytosol | 5.3.1.9 | k141_166_1 | -
Glucose 6 phosphate isomerase | Beta D glucose 6 phosphate <-> D-Fructose 6-phosphate | cytosol | 5.3.1.9 | k141_166_1 | -
Phosphofructokinase | ATP + D-Fructose 6-phosphate -> ADP + D-Fructose 1,6-bisphosphate + H+ | cytosol | 2.7.1.11 | k141_13_2 | -
Fructose-bisphosphate aldolase | D-Fructose 1,6-bisphosphate <-> Dihydroxyacetone phosphate + Glyceraldehyde 3-phosphate | cytosol | 4.1.2.13 | k141_191_20 or k141_22_6 or k141_6_28 | -
Triose-phosphate isomerase | Dihydroxyacetone phosphate <-> Glyceraldehyde 3-phosphate | cytosol | 5.3.1.1 | k141_186_22 or k141_186_23 | -
Glyceraldehyde-3-phosphate dehydrogenase | Glyceraldehyde 3-phosphate + Nicotinamide adenine dinucleotide + Phosphate <-> 3-Phospho-D-glyceroyl phosphate + H+ + Nicotinamide adenine dinucleotide - reduced | cytosol | 1.2.1.12, 1.2.1.59 | k141_186_24 or k141_20_64 | -
Glyceraldehyde-3-phosphate dehydrogenase (NAD(P)+) (phosphorylating) | 3-Phospho-D-glyceroyl phosphate + H+ + Nicotinamide adenine dinucleotide phosphate - reduced -> Glyceraldehyde 3-phosphate + Nicotinamide adenine dinucleotide phosphate + Phosphate | cytosol | 1.2.1.13, 1.2.1.59 | k141_186_24 | -
Phosphoglycerate kinase | 3-Phospho-D-glycerate + ATP <-> 3-Phospho-D-glyceroyl phosphate + ADP | cytosol | 2.7.2.3 | k141_186_23 | -
Fructose-bisphosphatase | D-Fructose 1,6-bisphosphate + H2O -> D-Fructose 6-phosphate + Phosphate | cytosol | 3.1.3.11 | k141_186_41 or k141_186_55 or k141_25_50 | -
Glucose-6-phosphateisomerase,glycosome | Alpha-D-glucose 6 phosphate <-> D-Fructose 6-phosphate | cytosol | - | k141_166_1 | -
Alcohol dehydrogenase (ethanol, NADP) | Ethanol + Nicotinamide adenine dinucleotide phosphate <-> Acetaldehyde + H+ + Nicotinamide adenine dinucleotide phosphate - reduced | cytosol | 1.1.1.1, 1.1.1.184, 1.1.1.2, 1.1.1.21, 1.1.1.71 | k141_36_18 or k141_67_25 or k141_95_117 | -
Enolase | D-Glycerate 2-phosphate <-> H2O + Phosphoenolpyruvate | cytosol | 4.2.1.11 | k141_186_21 | -
Pyruvate kinase | ADP + H+ + Phosphoenolpyruvate -> ATP + Pyruvate | cytosol | 2.7.1.40 | k141_113_42 or k141_13_1 | -
L-lactate dehydrogenase | L-Lactate + Nicotinamide adenine dinucleotide <-> H+ + Nicotinamide adenine dinucleotide - reduced + Pyruvate | cytosol | 1.1.1.27 | k141_147_13 or k141_168_56 or k141_170_24 or (k141_147_13 and k141_170_24) | -
Pyruvate dehydrogenase | Coenzyme A + Nicotinamide adenine dinucleotide + Pyruvate -> Acetyl-CoA + CO2 + Nicotinamide adenine dinucleotide - reduced | cytosol | 1.2.1.51, 1.2.4.1, 1.8.1.4, 2.3.1.12 | k141_25_54 or k141_25_56 or (k141_25_53 and k141_25_54) or (k141_25_54 and k141_25_55) or (k141_25_53 and k141_25_54 and k141_25_55) or (k141_25_53 and k141_25_55 and k141_25_56) or (k141_25_53 and k141_25_54 and k141_25_55 and k141_25_56) | -
Pyruvate-ferredoxin oxidoreductase | Coenzyme A + 2 Oxidized ferredoxin + Pyruvate -> Acetyl-CoA + CO2 + 2 Reduced ferredoxin + H+ | cytosol | 1.2.7.1, 1.2.7.11 | k141_57_27 | -
Glucose-1-phosphatase | D-Glucose 1-phosphate + H2O -> D-Glucose + Phosphate | cytosol | 3.1.3.10 | k141_186_41 | -
Glycine-cleavage complex | Dihydrolipolprotein H2S2X + Nicotinamide adenine dinucleotide -> H+ + Lipoylprotein S2X + Nicotinamide adenine dinucleotide - reduced | cytosol | 1.8.1.4 | k141_25_53 or (k141_25_53 and k141_95_16) or (k141_25_53 and k141_98_73) | -
Glucose-1-phosphate adenylyltransferase | ATP + D-Glucose 1-phosphate + H+ -> ADPglucose + Diphosphate | cytosol | 2.7.7.27 | k141_176_35 | -
Phosphoglucomutase | D-Glucose 1-phosphate <-> Alpha-D-glucose 6 phosphate | cytosol | 5.4.2.2, 5.4.2.5 | k141_176_60 or k141_185_24 | -
Phosphoglycerate mutase | D-Glycerate 2-phosphate <-> 3-Phospho-D-glycerate | cytosol | 5.4.2.1, 5.4.2.11, 5.4.2.12 | k141_10_6 or k141_25_25 or k141_6_16 | -

Genes: k141_9_15, k141_36_18, k141_67_25, k141_95_117, k141_186_21, k141_191_20, k141_22_6, k141_6_28, k141_186_41, k141_186_55, k141_25_50, k141_166_1, k141_12_47, k141_168_78, k141_185_7, k141_186_24, k141_20_64, k141_25_53, k141_95_16, k141_98_73, k141_176_35, k141_95_42, k141_176_6, k141_65_2, k141_147_13, k141_168_56, k141_170_24, k141_25_54, k141_25_56, k141_25_55, k141_13_2, k141_176_60, k141_185_24, k141_186_23, k141_10_6, k141_25_25, k141_6_16, k141_57_27, k141_113_42, k141_13_1, k141_186_22